AGORA2 Acinetobacter pittii TG6411: Vitamin A metabolism
Organism: Acinetobacter pittii TG6411
7 reactions and 16 genes.

reaction | equation | compartment | EC | gene rule | PMID
Beta-Carotene Dioxygenase | beta-carotene + O2 => 2 All-trans-Retinal | cytosol | 1.13.11.63, 1.14.99.36 | B801_RS0114300 | -
Retinal Dehydrogenase | H2O + NAD+ + All-trans-Retinal => 2 H+ + NADH + all-trans-retinoate | cytosol | 1.2.1.36 | B801_RS0110445 | -
Retinol Dehydrogenase (All-Trans) | NAD+ + All-trans-Retinol <=> H+ + NADH + All-trans-Retinal | cytosol | 1.1.1.1, 1.1.1.105 | B801_RS0100245 or B801_RS0115635 or WP_002116403.1 or WP_017398912.1 or WP_017398424.1 or WP_000931664.1 or B801_RS0109165 or WP_017398832.1 or WP_017399451.1 or B801_RS0104745 or WP_001038512.1 | -
Retinol Isomerase (11-Cis) | All-trans-Retinol <=> 11-cis-retinol | cytosol | 5.2.1.7 | WP_017398730.1 | -
Long-Chain-Alcohol O-Fatty-Acyltransferase | Palmitoyl-CoA (n-C16:0CoA) + 11-cis-retinol <=> 11-Cis-Retinyl-Palmitate + CoA | cytosol | 2.3.1.75, 2.3.1.76, 2.3.1.135 | WP_005302202.1 or B801_RS0103650 | -
Acyl-CoA:retinol O-acyltransferase | Acyl coenzyme A + All-trans-Retinol <=> Retinyl Ester + CoA + H+ | cytosol | - | WP_005302202.1 or B801_RS0103650 | -
retinal:NAD+ oxidoreductase | 9-cis-Retinal + H2O + NAD+ <=> 9-cis-retinoate + 2 H+ + NADH | cytosol | - | B801_RS0110445 | -